Cardiolipin Biosynthesis CL(18:0/22:5(4Z,7Z,10Z,13Z,16Z)/18:2(9Z,12Z)/16:1(9Z)) (SMP0213374)

Organism: Homo sapiens
Category: Metabolite Pathway / Metabolic

Description:
Cardiolipin (CL) is an important component of the inner mitochondrial membrane where it constitutes about 20% of the total lipid composition. It is essential for the optimal function of numerous enzymes that are involved in mitochondrial energy metabolism (Wikipedia). Cardiolipin biosynthesis occurs mainly in the mitochondria, but there also exists an alternative synthesis route for CDP-diacylglycerol that takes place in the endoplasmic reticulum. This second route may supplement this pathway. All membrane-localized enzymes are coloured dark green in the image. First, dihydroxyacetone phosphate (or glycerone phosphate) from glycolysis is used by the cytosolic enzyme glycerol-3-phosphate dehydrogenase [NAD(+)] to synthesize sn-glycerol 3-phosphate. Second, the mitochondrial outer membrane enzyme glycerol-3-phosphate acyltransferase esterifies an acyl-group to the sn-1 position of sn-glycerol 3-phosphate to form 1-acyl-sn-glycerol 3-phosphate (lysophosphatidic acid or LPA). Third, the enzyme 1-acyl-sn-glycerol-3-phosphate acyltransferase converts LPA into phosphatidic acid (PA or 1,2-diacyl-sn-glycerol 3-phosphate) by esterifying an acyl-group to the sn-2 position of the glycerol backbone. PA is then transferred to the inner mitochondrial membrane to continue cardiolipin synthesis. Fourth, magnesium-dependent phosphatidate cytidylyltransferase catalyzes the conversion of PA into CDP-diacylglycerol. Fifth, CDP-diacylglycerol--glycerol-3-phosphate 3-phosphatidyltransferase synthesizes phosphatidylglycerophosphate (PGP). Sixth, phosphatidylglycerophosphatase and protein-tyrosine phosphatase dephosphorylates PGP to form phosphatidylglycerol (PG). Last, cardiolipin synthase catalyzes the synthesis of cardiolipin by transferring a phosphatidyl group from a second CDP-diacylglycerol to PG. It requires a divalent metal cation cofactor.

Proteins:
Glycerol-3-phosphate dehydrogenase [NAD(+)], cytoplasmic (GPD1, P21695); 1-Acyl-sn-glycerol-3-phosphate acyltransferase epsilon (AGPAT5, Q9NUQ2); Phosphatidate cytidylyltransferase 2 (CDS2, O95674); CDP-diacylglycerol--glycerol-3-phosphate 3-phosphatidyltransferase, mitochondrial (PGS1, Q32NB8); Phosphatidylglycerophosphatase and protein-tyrosine phosphatase 1 (PTPMT1, Q8WUK0); Cardiolipin synthase (CRLS1, Q9UJA2); Glycerol-3-phosphate acyltransferase

Genes in the diagram:
GPAM

Metabolites:
CDP-DG(18:0/22:5(4Z,7Z,10Z,13Z,16Z)); CDP-DG(18:2(9Z,12Z)/16:1(9Z)); Coenzyme A; Cytidine monophosphate; Cytidine triphosphate; Dihydroxyacetone phosphate; Glycerol 3-phosphate; Heptadecanoyl-CoA; Hydrogen Ion; LysoPA(18:0/0:0); NAD; NADH; Osbondoyl-CoA; PA(18:0/22:5(4Z,7Z,10Z,13Z,16Z)); PG(16:0/16:0); PGP(18:0/22:5(4Z,7Z,10Z,13Z,16Z)); Phosphate; Pyrophosphate; Water

Reactions among these elements:
1. Dihydroxyacetone phosphate + NADH => Glycerol 3-phosphate + NAD; catalyst: Glycerol-3-phosphate dehydrogenase [NAD(+)], cytoplasmic (GPD1)
2. LysoPA(18:0/0:0) + Osbondoyl-CoA => PA(18:0/22:5(4Z,7Z,10Z,13Z,16Z)) + Coenzyme A; catalyst: 1-Acyl-sn-glycerol-3-phosphate acyltransferase epsilon (AGPAT5)
3. Cytidine triphosphate + PA(18:0/22:5(4Z,7Z,10Z,13Z,16Z)) => Pyrophosphate + CDP-DG(18:0/22:5(4Z,7Z,10Z,13Z,16Z)); catalyst: Phosphatidate cytidylyltransferase 2 (CDS2)
4. CDP-DG(18:0/22:5(4Z,7Z,10Z,13Z,16Z)) + Glycerol 3-phosphate => PGP(18:0/22:5(4Z,7Z,10Z,13Z,16Z)) + Cytidine monophosphate; catalyst: CDP-diacylglycerol--glycerol-3-phosphate 3-phosphatidyltransferase, mitochondrial (PGS1)

References:
PMID 16678169, PMID 21173190, PMID 22409430, PMID 18238778, PMID 16460752, PMID 24549054, PMID 7772607, PMID 14702039, PMID 17974005